AGORA2 Bacteroides stercoris ATCC 43183: Vitamin B2 metabolism
Organism: Bacteroides stercoris ATCC 43183
14 reactions and 13 genes.

reaction | equation | compartment | EC | gene rule | PMID
3,4-Dihydroxy-2-butanone-4-phosphate synthase | D-ribulose 5-phosphate(2-) → 3,4-dihydroxy-2-butanone 4-phosphate + Formate + H+ | cytosol | 4.1.99.12 | 449673.7.358_6.peg | -
riboflavin synthase | 4-(1-D-Ribitylamino)-5-aminouracil + 3,4-dihydroxy-2-butanone 4-phosphate → 6,7-Dimethyl-8-(1-D-ribityl)lumazine + 2 H2O + phosphate | cytosol | 2.5.1.9 | 449673.7.3165_8.peg | -
riboflavin synthase | 2 6,7-Dimethyl-8-(1-D-ribityl)lumazine → 4-(1-D-Ribitylamino)-5-aminouracil + Riboflavin | cytosol | 2.5.1.9 | 449673.7.843_10.peg | -
Riboflavin Kinase | ATP + Riboflavin → ADP + FMN + H+ | cytosol | 2.7.1.26 | 449673.7.1830_17_19.peg | -
FMN Adenylyltransferase | ATP + FMN + H+ → FAD + Diphosphate | cytosol | 2.7.7.2 | 449673.7.1830_17_19.peg | -
FMN reductase | FMN + H+ + NADPH → Reduced FMN + NADP+ | cytosol | 1.5.1.29 | 449673.7.peg.2848 | -
diaminohydroxyphosphoribosylaminopryrimidine deaminase (25drapp) | 2,5-Diamino-6-(ribosylamino)-4-(3H)-pyrimidinone 5-phosphate + H2O + H+ → 5-Amino-6-(5-phosphoribosylamino)uracil + Ammonium | cytosol | 3.5.4.26 | 449673.7.584_2_5.peg | -
5-amino-6-(5-phosphoribosylamino)uracil reductase | 5-Amino-6-(5-phosphoribosylamino)uracil + H+ + NADPH → 5-Amino-6-(5-phosphoribitylamino)uracil + NADP+ | cytosol | 1.1.1.193 | 449673.7.584_2_5.peg | -
pyrimidine phosphatase | 5-Amino-6-(5-phosphoribitylamino)uracil + H2O → 4-(1-D-Ribitylamino)-5-aminouracil + phosphate | cytosol | 3.1.3.- | - | -
Ferroxidase | 4 Fe2+ + 4 H+ + O2 → 4 Fe3+ + 2 H2O | cytosol | 1.16.3.1 | 449673.7.peg.2123 | -
GTP cyclohydrolase II | GTP + 3 H2O → 2,5-Diamino-6-hydroxy-4-(5-phosphoribosylamino)-pyrimidine + Formate + 2 H+ + Diphosphate | cytosol | 3.5.4.25 | 449673.7.358_6.peg | -
diaminohydroxyphosphoribosylaminopyrimidine deaminase | 2,5-Diamino-6-hydroxy-4-(5-phosphoribosylamino)-pyrimidine + H2O + H+ → 5-Amino-6-(5-phosphoribosylamino)uracil + Ammonium | cytosol | 3.5.4.26 | 449673.7.peg.584 | -
GTP diphosphokinase | ATP + GTP → AMP + Guanosine 3-diphosphate 5-triphosphate + H+ | cytosol | 2.7.6.5 | 449673.7.peg.2478 or 449673.7.peg.2971 | -
5-Nucleotidase (dTMP) | H2O + NMN → phosphate + N-Ribosylnicotinamide | cytosol | 3.1.3.35, 3.1.3.5, 3.1.3.89 | 449673.7.peg.1738 or (449673.7.peg.380 and 449673.7.peg.381) | -

Genes: 449673.7.584_2_5.peg, 449673.7.358_6.peg, 449673.7.peg.584, 449673.7.peg.2123, 449673.7.1830_17_19.peg, 449673.7.peg.2848, 449673.7.peg.2478, 449673.7.peg.2971, 449673.7.peg.1738, 449673.7.peg.380, 449673.7.peg.381, 449673.7.3165_8.peg, 449673.7.843_10.peg